A KEGG organism pathway
Organism: Mannheimia haemolytica 89010807N lktA- (Prokaryotes > Bacteria > other Gammaproteobacteria > Mannheimia)
Projected from a reference pathway through KEGG orthologs, so not all of it need apply to this organism.

Reactions
  sn-Glycerol 3-phosphate => 1-Acyl-sn-glycerol 3-phosphate. sn-Glycerol 3-phosphate + Acyl-CoA <=> 1-Acyl-sn-glycerol 3-phosphate + CoA (R00851, EC 2.3.1.15). Catalysed by glycerol-3-phosphate O-acyltransferase: VK67_09935.
  1-Acyl-sn-glycerol 3-phosphate => Phosphatidate. Phosphatidate + CoA <=> 1-Acyl-sn-glycerol 3-phosphate + Acyl-CoA (R02241, EC 2.3.1.51). Catalysed by 1-acyl-sn-glycerol-3-phosphate acyltransferase: VK67_01005.
  Glycerol => sn-Glycerol 3-phosphate. ATP + Glycerol <=> ADP + sn-Glycerol 3-phosphate (R00847, EC 2.7.1.30). Catalysed by glycerol kinase: glpK (VK67_13410).
  Acyl phosphate + sn-Glycerol 3-phosphate => 1-Acyl-sn-glycerol 3-phosphate. Acyl phosphate + sn-Glycerol 3-phosphate <=> 1-Acyl-sn-glycerol 3-phosphate + Orthophosphate (R12241, EC 2.3.1.275). Catalysed by acyl phosphate:glycerol-3-phosphate acyltransferase: VK67_04350.
  1,2-Diacyl-sn-glycerol => Phosphatidate. ATP + 1,2-Diacyl-sn-glycerol <=> ADP + Phosphatidate (R02240, EC 2.7.1.107). Catalysed by diacylglycerol kinase (ATP): VK67_06805.
  Glycerone => Glycerone phosphate. Phosphoenolpyruvate + Glycerone <=> Pyruvate + Glycerone phosphate (R01012, EC 2.7.1.121). Catalysed by phosphoenolpyruvate---glycerone phosphotransferase subunit DhaK: VK67_03530; phosphoenolpyruvate---glycerone phosphotransferase subunit DhaL: VK67_03525; phosphoenolpyruvate---glycerone phosphotransferase subunit DhaM: VK67_03520.
  D-Glycerate => 2-Phospho-D-glycerate. D-Glycerate + ATP <=> 2-Phospho-D-glycerate + ADP (R08572, EC 2.7.1.165). Catalysed by glycerate 2-kinase: VK67_00920.
  Glycerol <=> D-Glyceraldehyde. Glycerol + NADP+ <=> D-Glyceraldehyde + NADPH + H+ (R01041, EC 1.1.1.2). Catalysed by alcohol dehydrogenase (NADP+): VK67_01630.
  Acyl-[acyl-carrier protein] => Acyl phosphate. Acyl-[acyl-carrier protein] + Orthophosphate <=> Acyl phosphate + Acyl-carrier protein (R12240, EC 2.3.1.274). Catalysed by phosphate acyltransferase: VK67_11955.

Name of this pathway: Glycerolipid metabolism - Mannheimia haemolytica 89010807N lktA-
KEGG pathway mhay00561
Class: Metabolism > Lipid metabolism
